One subsystem of AGORA2 Streptococcus pneumoniae GA44288, a genome-scale metabolic model of Streptococcus pneumoniae GA44288, version 2.01: 123 reactions and 16 genes.

- 14-methyl-hexa-decanoyl-ACP + CoA <-> acyl carrier protein + fa12coa,Anteiso-C17:0 CoA Anteisoheptadecanoyl-CoA in the cytosol. 14-methyl-hexa-decanoyl-ACP[acyl-carrier-protein] transferase (EC 2.3.1.180), encoded by SPAR81_RS05135.
- 2-methylbutanoyl-CoA(4-) + acyl carrier protein <-> 2-methylbutanoyl-ACP,2-methylbutyryl-ACP + CoA in the cytosol. 2-methylbutanoyl-CoA[acyl-carrier-protein] transferase (EC 2.3.1.180), encoded by SPAR81_RS05135.
- 12-methyl-tetra-decanoyl-ACP + CoA <-> acyl carrier protein + fa4coa,Anteiso-C15:0 CoA Anteisopentadecanoyl-CoA in the cytosol. 12-methyl-tetra-decanoyl-ACP[acyl-carrier-protein] transferase (EC 2.3.1.180), encoded by SPAR81_RS05135.
- acyl carrier protein + isobutyryl-CoA(4-) <-> 2-methylpropionyl-ACP,isobutyryl-ACP + CoA in the cytosol. 2-methylpropionyl-CoA[acyl-carrier-protein] transferase (EC 2.3.1.180), encoded by SPAR81_RS05135.
- 14-methyl-pentadecanoyl-ACP + CoA <-> acyl carrier protein + fa6coa,Iso-C16:0 CoA Isohexadecanoyl-CoA in the cytosol. 14-methyl-pentadecanoyl-ACP[acyl-carrier-protein] transferase (EC 2.3.1.180), encoded by SPAR81_RS05135.
- 15-methyl-hexa-decanoyl-ACP + CoA <-> acyl carrier protein + fa11coa, Iso-C17:0 CoA Isoheptadecanoyl-CoA in the cytosol. 15-methyl-hexa-decanoyl-ACP[acyl-carrier-protein] transferase (EC 2.3.1.180), encoded by SPAR81_RS05135.
- 13-methyl-tetra-decanoyl-ACP + CoA <-> acyl carrier protein + fa3coa,Iso-C15:0 CoA Isopentadecanoyl-CoA in the cytosol. 13-methyl-tetra-decanoyl-ACP[acyl-carrier-protein] transferase (EC 2.3.1.180), encoded by SPAR81_RS05135.
- 12-methyl-tridecanoyl-ACP + CoA <-> acyl carrier protein + fa1coa,Iso-C14:0 CoA Isotetradecanoyl-CoA in the cytosol. 12-methyl-tridecanoyl-ACP[acyl-carrier-protein] transferase (EC 2.3.1.180), encoded by SPAR81_RS05135.
- acyl carrier protein + Isovaleryl-CoA <-> 3-methylbutanoyl-ACP,isovaleryl-ACP + CoA in the cytosol. 3-methylbutanoyl-CoA[acyl-carrier-protein] transferase (EC 2.3.1.180), encoded by SPAR81_RS05135.
- CoA + Palmitoyl-ACP (n-C16:0ACP) <-> acyl carrier protein + Palmitoyl-CoA (n-C16:0CoA) in the cytosol. hexadecanoyl-ACP[acyl-carrier-protein] transferase (EC 2.3.1.180), encoded by SPAR81_RS05135.
- CoA + Octadecanoyl-ACP (n-C18:0ACP) <-> acyl carrier protein + Stearoyl-CoA (n-C18:0CoA) in the cytosol. stearyl-ACP[acyl-carrier-protein] transferase (EC 2.3.1.180), encoded by SPAR81_RS05135.
- CoA + Myristoyl-ACP (n-C14:0ACP) <-> acyl carrier protein + Tetradecanoyl-CoA (n-C14:0CoA) in the cytosol. tetradecanoyl-ACP[acyl-carrier-protein] transferase (EC 2.3.1.180), encoded by SPAR81_RS05135.
- 1-tetradecanoyl-sn-glycerol 3-phosphate + Tetradecanoyl-CoA (n-C14:0CoA) -> CoA + 1,2-ditetradecanoyl-sn-glycerol 3-phosphate in the cytosol. myristoyl-1-acylglycerol-3-phosphate O-acyltransferase (EC 2.3.1.51), encoded by SPAR81_RS10430.
- CTP + H+ + 1,2-ditetradecanoyl-sn-glycerol 3-phosphate -> CDP-1,2-ditetradecanoylglycerol + Diphosphate in the cytosol. CDP-diacylglycerol synthetase (n-C14:0) (EC 2.7.7.41), encoded by SPAR81_RS04525.
- CDP-1,2-ditetradecanoylglycerol + Glycerol 3-phosphate -> CMP + H+ + Phosphatidylglycerophosphate (ditetradecanoyl, n-C14:0) in the cytosol. Phosphatidylglycerol synthase (n-C14:0) (EC 2.7.8.5), encoded by SPAR81_RS13625.
- H2O + Phosphatidylglycerophosphate (ditetradecanoyl, n-C14:0) -> Phosphatidylglycerol (ditetradecanoyl, n-C14:0) + phosphate in the cytosol. phosphatidylglycerol phosphate phosphatase (n-C14:0) (EC 3.1.3.27), encoded by SPAR81_RS11855.
- 2 Phosphatidylglycerol (ditetradecanoyl, n-C14:0) <-> cardiolipin (tetratetradecanoyl, n-C14:0) + Glycerol in the cytosol. myristoyl-cardiolipin synthase (EC 2.7.8.-), encoded by SPAR81_RS04215.
- 2 Phosphatidylglycerol (dihexadecanoyl, n-C16:0) <-> cardiolipin (tetrahexadecanoyl, n-C16:0) + Glycerol in the cytosol. palmitoyl-cardiolipin synthase (EC 2.7.8.-), encoded by SPAR81_RS04215.
- 2 Phosphatidylglycerol (dioctadecanoyl, n-C18:0) <-> cardiolipin (tetraoctadecanoyl, n-C18:0) + Glycerol in the cytosol. stearoyl-cardiolipin synthase (EC 2.7.8.-), encoded by SPAR81_RS04215.
- 2 Phosphatidylglycerol (12-methyl-tetradecanoyl, anteiso-C15) <-> cardiolipin (12-methyl-tetradecanoyl, anteiso-C15) + Glycerol in the cytosol. anteisopentadecanoyl-cardiolipin synthase (EC 2.7.8.-), encoded by SPAR81_RS04215.
- 2 Phosphatidylglycerol (14-methyl-hexadecanoyl, anteiso-C17) <-> cardiolipin (14-methyl-hexadecanoyl, anteiso-C17) + Glycerol in the cytosol. anteisoheptadecanoyl-cardiolipin synthase (EC 2.7.8.-), encoded by SPAR81_RS04215.
- 2 Phosphatidylglycerol (12-methyltridecanoyl, iso-C14) <-> cardiolipin (12-methyl-tridecanoyl, iso-C14) + Glycerol in the cytosol. isotetradecanoyl-cardiolipin synthase (EC 2.7.8.-), encoded by SPAR81_RS04215.
- 2 Phosphatidylglycerol (13-methyltetradecanoyl, iso-C15) <-> cardiolipin (13-methyl-tetradecanoyl, iso-C15) + Glycerol in the cytosol. isopentadecanoyl-cardiolipin synthase (EC 2.7.8.-), encoded by SPAR81_RS04215.
- 2 Phosphatidylglycerol (14-methylpentadecanoyl, iso-C16) <-> cardiolipin (14-methyl-pentadecanoyl, iso-C16) + Glycerol in the cytosol. isohexadecanoyl-cardiolipin synthase (EC 2.7.8.-), encoded by SPAR81_RS04215.
- 2 Phosphatidylglycerol (15-methyl-hexadecanoyl, iso-C17) <-> cardiolipin (15-methyl-hexadecanoyl, iso-C17) + Glycerol in the cytosol. isoheptadecanoyl-cardiolipin synthase (EC 2.7.8.-), encoded by SPAR81_RS04215.
- Glycerol + NAD+ -> glycerone + H+ + NADH in the cytosol. Glycerol dehydrogenase (EC 1.1.1.6), encoded by SPAR81_RS04485.
- ATP + Glycerol -> ADP + Glycerol 3-phosphate + H+ in the cytosol. Glycerol Kinase (EC 2.7.1.30), encoded by SPAR81_RS13435.
- Dodecanoyl-ACP (n-C12:0ACP) + Glycerol 3-phosphate -> 1-acyl-sn-glycerol 3-phosphate(2-) + acyl carrier protein in the cytosol. glycerol-3-phosphate acyltransferase (C12:0) (EC 2.3.1.15), encoded by SPAR81_RS03425 and SPAR81_RS07325.
- 1-acyl-sn-glycerol 3-phosphate(2-) + Dodecanoyl-ACP (n-C12:0ACP) -> acyl carrier protein + 1,2-didodecanoyl-sn-glycerol 3-phosphate in the cytosol. 1-tetradecanoyl-sn-glycerol 3-phosphate O-acyltransferase (n-C12:0) (EC 2.3.1.51), encoded by SPAR81_RS10430.
- CTP + H+ + 1,2-didodecanoyl-sn-glycerol 3-phosphate -> CDP-1,2-didodecanoylglycerol + Diphosphate in the cytosol. CDP-diacylglycerol synthetase (n-C12:0) (EC 2.7.7.41), encoded by SPAR81_RS04525.
- CDP-1,2-didodecanoylglycerol + Glycerol 3-phosphate -> CMP + H+ + Phosphatidylglycerophosphate (didodecanoyl, n-C12:0) in the cytosol. Phosphatidylglycerol synthase (n-C12:0) (EC 2.7.8.5), encoded by SPAR81_RS13625.
- H2O + Phosphatidylglycerophosphate (didodecanoyl, n-C12:0) -> Phosphatidylglycerol (didodecanoyl, n-C12:0) + phosphate in the cytosol. phosphatidylglycerol phosphate phosphatase (n-C14:0) (EC 3.1.3.27), encoded by SPAR81_RS11855.
- Glycerol 3-phosphate + Myristoyl-ACP (n-C14:0ACP) -> 1-tetradecanoyl-sn-glycerol 3-phosphate + acyl carrier protein in the cytosol. glycerol-3-phosphate acyltransferase (C14:0) (EC 2.3.1.15), encoded by SPAR81_RS07325 and SPAR81_RS03425.
- 1-tetradecanoyl-sn-glycerol 3-phosphate + Myristoyl-ACP (n-C14:0ACP) -> acyl carrier protein + 1,2-ditetradecanoyl-sn-glycerol 3-phosphate in the cytosol. 1-tetradecanoyl-sn-glycerol 3-phosphate O-acyltransferase (n-C14:0) (EC 2.3.1.51), encoded by SPAR81_RS10430.
- Glycerol 3-phosphate + cis-tetradec-7-enoyl-[acyl-carrier protein] (n-C14:1) -> 1-tetradec-7-enoyl-sn-glycerol 3-phosphate + acyl carrier protein in the cytosol. glycerol-3-phosphate acyltransferase (C14:1) (EC 2.3.1.15), encoded by SPAR81_RS07325 and SPAR81_RS03425.
- 1-tetradec-7-enoyl-sn-glycerol 3-phosphate + cis-tetradec-7-enoyl-[acyl-carrier protein] (n-C14:1) -> acyl carrier protein + 1,2-ditetradec-7-enoyl-sn-glycerol 3-phosphate in the cytosol. 1-tetradec-7-enoyl-sn-glycerol 3-phosphate O-acyltransferase (n-C14:1) (EC 2.3.1.51), encoded by SPAR81_RS10430.
- CTP + H+ + 1,2-ditetradec-7-enoyl-sn-glycerol 3-phosphate -> CDP-1,2-ditetradec-7-enoylglycerol + Diphosphate in the cytosol. CDP-diacylglycerol synthetase (n-C14:1) (EC 2.7.7.41), encoded by SPAR81_RS04525.
- CDP-1,2-ditetradec-7-enoylglycerol + Glycerol 3-phosphate -> CMP + H+ + Phosphatidylglycerophosphate (ditetradec-7-enoyl, n-C14:1) in the cytosol. Phosphatidylglycerol synthase (n-C14:1) (EC 2.7.8.5), encoded by SPAR81_RS13625.
- H2O + Phosphatidylglycerophosphate (ditetradec-7-enoyl, n-C14:1) -> Phosphatidylglycerol (ditetradec-7-enoyl, n-C14:1) + phosphate in the cytosol. phosphatidylglycerol phosphate phosphatase (n-C14:1) (EC 3.1.3.27), encoded by SPAR81_RS11855.
- Glycerol 3-phosphate + Palmitoyl-ACP (n-C16:0ACP) -> 1-hexadecanoyl-sn-glycerol 3-phosphate + acyl carrier protein in the cytosol. glycerol-3-phosphate acyltransferase (C16:0) (EC 2.3.1.15), encoded by SPAR81_RS03425 and SPAR81_RS07325.
- 1-hexadecanoyl-sn-glycerol 3-phosphate + Palmitoyl-CoA (n-C16:0CoA) -> CoA + 1,2-dihexadecanoyl-sn-glycerol 3-phosphate in the cytosol. palmitoyl-1-acylglycerol-3-phosphate O-acyltransferase (EC 2.3.1.51), encoded by SPAR81_RS10430.
- CTP + H+ + 1,2-dihexadecanoyl-sn-glycerol 3-phosphate -> CDP-1,2-dihexadecanoylglycerol + Diphosphate in the cytosol. CDP-diacylglycerol synthetase (n-C16:0) (EC 2.7.7.41), encoded by SPAR81_RS04525.
- CDP-1,2-dihexadecanoylglycerol + Glycerol 3-phosphate -> CMP + H+ + Phosphatidylglycerophosphate (dihexadecanoyl, n-C16:0) in the cytosol. Phosphatidylglycerol synthase (n-C16:0) (EC 2.7.8.5), encoded by SPAR81_RS13625.
- H2O + Phosphatidylglycerophosphate (dihexadecanoyl, n-C16:0) -> Phosphatidylglycerol (dihexadecanoyl, n-C16:0) + phosphate in the cytosol. phosphatidylglycerol phosphate phosphatase (n-C16:0) (EC 3.1.3.27), encoded by SPAR81_RS11855.
- 1-hexadecanoyl-sn-glycerol 3-phosphate + Palmitoyl-ACP (n-C16:0ACP) -> acyl carrier protein + 1,2-dihexadecanoyl-sn-glycerol 3-phosphate in the cytosol. 1-hexadecanoyl-sn-glycerol 3-phosphate O-acyltransferase (n-C16:0) (EC 2.3.1.51), encoded by SPAR81_RS10430.
- Glycerol 3-phosphate + cis-hexadec-9-enoyl-[acyl-carrier protein] (n-C16:1) -> 1-hexadec-9-enoyl-sn-glycerol 3-phosphate + acyl carrier protein in the cytosol. glycerol-3-phosphate acyltransferase (C16:1) (EC 2.3.1.15), encoded by SPAR81_RS03425 and SPAR81_RS07325.
- 1-hexadec-9-enoyl-sn-glycerol 3-phosphate + cis-hexadec-9-enoyl-[acyl-carrier protein] (n-C16:1) -> acyl carrier protein + 1,2-dihexadec-9-enoyl-sn-glycerol 3-phosphate in the cytosol. 1-hexadec-7-enoyl-sn-glycerol 3-phosphate O-acyltransferase (n-C16:1) (EC 2.3.1.51), encoded by SPAR81_RS10430.
- CTP + H+ + 1,2-dihexadec-9-enoyl-sn-glycerol 3-phosphate -> CDP-1,2-dihexadec-9-enoylglycerol + Diphosphate in the cytosol. CDP-diacylglycerol synthetase (n-C16:1) (EC 2.7.7.41), encoded by SPAR81_RS04525.
- CDP-1,2-dihexadec-9-enoylglycerol + Glycerol 3-phosphate -> CMP + H+ + Phosphatidylglycerophosphate (dihexadec-9-enoyl, n-C16:1) in the cytosol. Phosphatidylglycerol synthase (n-C16:1) (EC 2.7.8.5), encoded by SPAR81_RS13625.
- H2O + Phosphatidylglycerophosphate (dihexadec-9-enoyl, n-C16:1) -> Phosphatidylglycerol (dihexadec-9-enoyl, n-C16:1) + phosphate in the cytosol. phosphatidylglycerol phosphate phosphatase (n-C16:1) (EC 3.1.3.27), encoded by SPAR81_RS11855.
- Glycerol 3-phosphate + Octadecanoyl-ACP (n-C18:0ACP) -> 1-octadecanoyl-sn-glycerol 3-phosphate + acyl carrier protein in the cytosol. glycerol-3-phosphate acyltransferase (C18:0) (EC 2.3.1.15), encoded by SPAR81_RS07325 and SPAR81_RS03425.
- 1-octadecanoyl-sn-glycerol 3-phosphate + Stearoyl-CoA (n-C18:0CoA) -> CoA + 1,2-dioctadecanoyl-sn-glycerol 3-phosphate in the cytosol. stearoyl-1-acylglycerol-3-phosphate O-acyltransferase (EC 2.3.1.51), encoded by SPAR81_RS10430.
- CTP + H+ + 1,2-dioctadecanoyl-sn-glycerol 3-phosphate -> CDP-1,2-dioctadecanoylglycerol + Diphosphate in the cytosol. CDP-diacylglycerol synthetase (n-C18:0) (EC 2.7.7.41), encoded by SPAR81_RS04525.
- CDP-1,2-dioctadecanoylglycerol + Glycerol 3-phosphate -> CMP + H+ + Phosphatidylglycerophosphate (dioctadecanoyl, n-C18:0) in the cytosol. Phosphatidylglycerol synthase (n-C18:0) (EC 2.7.8.5), encoded by SPAR81_RS13625.
- H2O + Phosphatidylglycerophosphate (dioctadecanoyl, n-C18:0) -> Phosphatidylglycerol (dioctadecanoyl, n-C18:0) + phosphate in the cytosol. phosphatidylglycerol phosphate phosphatase (n-C18:0) (EC 3.1.3.27), encoded by SPAR81_RS11855.
- CDP-1,2-dioctadecanoylglycerol + L-serine -> CMP + H+ + phosphatidylserine (dioctadecanoyl, n-C18:0) in the cytosol. Phosphatidylserine syntase (n-C18:0) (EC 2.7.8.8), no gene assigned.
- H+ + phosphatidylserine (dioctadecanoyl, n-C18:0) -> CO2 + phosphatidylethanolamine (dioctadecanoyl, n-C18:0) in the cytosol. Phosphatidylserine decarboxylase (n-C18:0) (EC 4.1.1.65), no gene assigned.
- H2O + 1,2-dioctadecanoyl-sn-glycerol 3-phosphate -> 1,2-Diacyl-sn-glycerol (dioctadecanoyl, n-C18:0) + phosphate in the cytosol. Phosphatidate phosphatase (n-C18:0) (EC 3.1.3.4), no gene assigned.
- 1,2-Diacyl-sn-glycerol (dioctadecanoyl, n-C18:0) + ATP -> ADP + H+ + 1,2-dioctadecanoyl-sn-glycerol 3-phosphate in the cytosol. diacylglycerol kinase (n-C18:0) (EC 2.7.1.107), encoded by SPAR81_RS07875.
- 1-octadecanoyl-sn-glycerol 3-phosphate + Octadecanoyl-ACP (n-C18:0ACP) -> acyl carrier protein + 1,2-dioctadecanoyl-sn-glycerol 3-phosphate in the cytosol. 1-octadecanoyl-sn-glycerol 3-phosphate O-acyltransferase (n-C18:0) (EC 2.3.1.51), encoded by SPAR81_RS10430.
- Glycerol 3-phosphate + cis-octadec-11-enoyl-[acyl-carrier protein] (n-C18:1) -> 1-octadec-11-enoyl-sn-glycerol 3-phosphate + acyl carrier protein in the cytosol. glycerol-3-phosphate acyltransferase (C18:1) (EC 2.3.1.15), encoded by SPAR81_RS03425 and SPAR81_RS07325.
- 1-octadec-11-enoyl-sn-glycerol 3-phosphate + cis-octadec-11-enoyl-[acyl-carrier protein] (n-C18:1) -> acyl carrier protein + 1,2-dioctadec-11-enoyl-sn-glycerol 3-phosphate in the cytosol. 1-octadec-7-enoyl-sn-glycerol 3-phosphate O-acyltransferase (n-C18:1) (EC 2.3.1.51), encoded by SPAR81_RS10430.
- CTP + H+ + 1,2-dioctadec-11-enoyl-sn-glycerol 3-phosphate -> CDP-1,2-dioctadec-11-enoylglycerol + Diphosphate in the cytosol. CDP-diacylglycerol synthetase (n-C18:1) (EC 2.7.7.41), encoded by SPAR81_RS04525.
- CDP-1,2-dioctadec-11-enoylglycerol + Glycerol 3-phosphate -> CMP + H+ + Phosphatidylglycerophosphate (dioctadec-11-enoyl, n-C18:1) in the cytosol. Phosphatidylglycerol synthase (n-C18:1) (EC 2.7.8.5), encoded by SPAR81_RS13625.
- H2O + Phosphatidylglycerophosphate (dioctadec-11-enoyl, n-C18:1) -> Phosphatidylglycerol (dioctadec-11-enoyl, n-C18:1) + phosphate in the cytosol. phosphatidylglycerol phosphate phosphatase (n-C18:1) (EC 3.1.3.27), encoded by SPAR81_RS11855.
- fa4coa,Anteiso-C15:0 CoA Anteisopentadecanoyl-CoA + Glycerol 3-phosphate + H+ -> 1-anteisopentadecanoyl-sn-glycerol 3-phosphate (12-methyl-tetradecanoyl, anteiso-C15) + CoA in the cytosol. anteisopentadecanoyl-glycerol-3-phosphate O-acyltransferase (EC 2.3.1.15), encoded by SPAR81_RS07325 and SPAR81_RS03425.
- 1-anteisopentadecanoyl-sn-glycerol 3-phosphate (12-methyl-tetradecanoyl, anteiso-C15) + fa4coa,Anteiso-C15:0 CoA Anteisopentadecanoyl-CoA -> CoA + H+ + 1,2-dianteisopentadecanoyl-sn-glycerol 3-phosphate (12-methyl-tetradecanoyl, anteiso-C15) in the cytosol. anteisopentadecanoyl-1-acylglycerol-3-phosphate O-acyltransferase (EC 2.3.1.51), encoded by SPAR81_RS10430.
- CTP + H+ + 1,2-dianteisopentadecanoyl-sn-glycerol 3-phosphate (12-methyl-tetradecanoyl, anteiso-C15) -> CDP-1,2-dianteisopentadecanoylglycerol (12-methyl-tetradecanoyl, anteiso-C15) + Diphosphate in the cytosol. anteisopentadecanoyl-phosphatidate cytidylyltransferase (EC 2.7.7.41), encoded by SPAR81_RS04525.
- CDP-1,2-dianteisopentadecanoylglycerol (12-methyl-tetradecanoyl, anteiso-C15) + Glycerol 3-phosphate -> CMP + H+ + Phosphatidylglycerophosphate (12-methyl-tetradecanoyl, anteiso-C15) in the cytosol. anteisopentadecanoyl-CDPdiacylglycerolsn-glycerol-3-phosphate 3-phosphatidyltransferase (EC 2.7.8.5), encoded by SPAR81_RS13625.
- H2O + Phosphatidylglycerophosphate (12-methyl-tetradecanoyl, anteiso-C15) -> Phosphatidylglycerol (12-methyl-tetradecanoyl, anteiso-C15) + phosphate in the cytosol. anteisopentadecanoyl-Phosphatidylglycerophosphate phosphohydrolase (EC 3.1.3.27), encoded by SPAR81_RS11855.
- fa12coa,Anteiso-C17:0 CoA Anteisoheptadecanoyl-CoA + Glycerol 3-phosphate -> 1-anteisoheptadecanoyl-sn-glycerol 3-phosphate (14-methyl-hexadecanoyl, anteiso-C17) + CoA in the cytosol. anteisoheptadecanoyl-glycerol-3-phosphate O-acyltransferase (EC 2.3.1.15), encoded by SPAR81_RS03425 and SPAR81_RS07325.
- 1-anteisoheptadecanoyl-sn-glycerol 3-phosphate (14-methyl-hexadecanoyl, anteiso-C17) + fa12coa,Anteiso-C17:0 CoA Anteisoheptadecanoyl-CoA -> CoA + 1,2-dianteisoheptadecanoyl-sn-glycerol 3-phosphate (14-methyl-hexadecanoyl, anteiso-C17) in the cytosol. anteisoheptadecanoyl-1-acylglycerol-3-phosphate O-acyltransferase (EC 2.3.1.51), encoded by SPAR81_RS10430.
- CTP + H+ + 1,2-dianteisoheptadecanoyl-sn-glycerol 3-phosphate (14-methyl-hexadecanoyl, anteiso-C17) -> CDP-1,2-dianteisoheptadecanoylglycerol (14-methyl-hexadecanoyl, anteiso-C17) + Diphosphate in the cytosol. anteisoheptadecanoyl-phosphatidate cytidylyltransferase (EC 2.7.7.41), encoded by SPAR81_RS04525.
- CDP-1,2-dianteisoheptadecanoylglycerol (14-methyl-hexadecanoyl, anteiso-C17) + Glycerol 3-phosphate -> CMP + H+ + Phosphatidylglycerophosphate (14-methyl-hexadecanoyl, anteiso-C17) in the cytosol. anteisoheptadecanoyl-CDPdiacylglycerolsn-glycerol-3-phosphate 3-phosphatidyltransferase (EC 2.7.8.5), encoded by SPAR81_RS13625.
- H2O + Phosphatidylglycerophosphate (14-methyl-hexadecanoyl, anteiso-C17) -> Phosphatidylglycerol (14-methyl-hexadecanoyl, anteiso-C17) + phosphate in the cytosol. anteisoheptadecanoyl-Phosphatidylglycerophosphate phosphohydrolase (EC 3.1.3.27), encoded by SPAR81_RS11855.
- CDP-1,2-dianteisoheptadecanoylglycerol (14-methyl-hexadecanoyl, anteiso-C17) + L-serine -> CMP + H+ + Phosphatidylserine (14-methyl-hexadecanoyl, anteiso-C17) in the cytosol. anteisoheptadecanoyl-CDPdiacylglycerol-serine O-phosphatidyltransferase (EC 2.7.8.8), no gene assigned.
- H+ + Phosphatidylserine (14-methyl-hexadecanoyl, anteiso-C17) -> CO2 + Phosphatidylethanolamine (14-methyl-hexadecanoyl, anteiso-C17) in the cytosol. anteisoheptadecanoyl-phosphatidylserine decarboxylase (EC 4.1.1.65), no gene assigned.
- H2O + 1,2-dianteisoheptadecanoyl-sn-glycerol 3-phosphate (14-methyl-hexadecanoyl, anteiso-C17) -> 1,2-Dianteisoheptadecanoyl-sn-glycerol + phosphate in the cytosol. anteisoheptadecanoyl-phosphatidic acid phosphatase (EC 3.1.3.4), no gene assigned.
- 1,2-Dianteisoheptadecanoyl-sn-glycerol + UDPglucose <-> H+ + Monoglucosyl-1,2 dianteisoheptadecanoylglycerol + UDP in the cytosol. anteisoheptadecanoyl-UDP-glucosyltransferase (monoglucosyl), no gene assigned.
- Monoglucosyl-1,2 dianteisoheptadecanoylglycerol + UDPglucose <-> Diglucosyl-1,2 dianteisoheptadecanoylglycerol + H+ + UDP in the cytosol. anteisoheptadecanoyl-UDP-glucosyltransferase (diglucosyl), no gene assigned.
- 1,2-Dianteisoheptadecanoyl-sn-glycerol + ATP -> ADP + H+ + 1,2-dianteisoheptadecanoyl-sn-glycerol 3-phosphate (14-methyl-hexadecanoyl, anteiso-C17) in the cytosol. anteisoheptadecanoyl-Diacylglycerol kinase (EC 2.7.1.107), encoded by SPAR81_RS07875.
- Glycerol 3-phosphate + H+ + fa1coa,Iso-C14:0 CoA Isotetradecanoyl-CoA -> 1-isotetradecanoyl-sn-glycerol 3-phosphate (12-methyl-tridecanoyl, iso-C14) + CoA in the cytosol. isotetradecanoyl-glycerol-3-phosphate O-acyltransferase (EC 2.3.1.15), encoded by SPAR81_RS03425 and SPAR81_RS07325.
- 1-isotetradecanoyl-sn-glycerol 3-phosphate (12-methyl-tridecanoyl, iso-C14) + fa1coa,Iso-C14:0 CoA Isotetradecanoyl-CoA -> CoA + H+ + 1,2-diisotetradecanoyl-sn-glycerol 3-phosphate (12-methyl-tridecanoyl, iso-C14) in the cytosol. isotetradecanoyl-1-acylglycerol-3-phosphate O-acyltransferase (EC 2.3.1.51), encoded by SPAR81_RS10430.
- CTP + H+ + 1,2-diisotetradecanoyl-sn-glycerol 3-phosphate (12-methyl-tridecanoyl, iso-C14) -> CDP-1,2-diisotetradecanoylglycerol (12-methyl-tridecanoyl, iso-C14) + Diphosphate in the cytosol. isotetradecanoyl-phosphatidate cytidylyltransferase (EC 2.7.7.41), encoded by SPAR81_RS04525.
- CDP-1,2-diisotetradecanoylglycerol (12-methyl-tridecanoyl, iso-C14) + Glycerol 3-phosphate -> CMP + H+ + Phosphatidylglycerophosphate (12-methyltridecanoyl, iso-C14) in the cytosol. isotetradecanoyl-CDPdiacylglycerolsn-glycerol-3-phosphate 3-phosphatidyltransferase (EC 2.7.8.5), encoded by SPAR81_RS13625.
- H2O + Phosphatidylglycerophosphate (12-methyltridecanoyl, iso-C14) -> Phosphatidylglycerol (12-methyltridecanoyl, iso-C14) + phosphate in the cytosol. isotetradecanoyl-Phosphatidylglycerophosphate phosphohydrolase (EC 3.1.3.27), encoded by SPAR81_RS11855.
- Glycerol 3-phosphate + H+ + fa3coa,Iso-C15:0 CoA Isopentadecanoyl-CoA -> 1-isopentadecanoyl-sn-glycerol 3-phosphate (13-methyl-tetradecanoyl, iso-C15) + CoA in the cytosol. isopentadecanoyl-glycerol-3-phosphate O-acyltransferase (EC 2.3.1.15), encoded by SPAR81_RS03425 and SPAR81_RS07325.
- 1-isopentadecanoyl-sn-glycerol 3-phosphate (13-methyl-tetradecanoyl, iso-C15) + fa3coa,Iso-C15:0 CoA Isopentadecanoyl-CoA -> CoA + H+ + 1,2-diisopentadecanoyl-sn-glycerol 3-phosphate (13-methyl-tetradecanoyl, iso-C15) in the cytosol. isopentadecanoyl-1-acylglycerol-3-phosphate O-acyltransferase (EC 2.3.1.51), encoded by SPAR81_RS10430.
- CTP + H+ + 1,2-diisopentadecanoyl-sn-glycerol 3-phosphate (13-methyl-tetradecanoyl, iso-C15) -> CDP-1,2-diisopentadecanoylglycerol (13-methyl-tetradecanoyl, iso-C15) + Diphosphate in the cytosol. isopentadecanoyl-phosphatidate cytidylyltransferase (EC 2.7.7.41), encoded by SPAR81_RS04525.
- CDP-1,2-diisopentadecanoylglycerol (13-methyl-tetradecanoyl, iso-C15) + Glycerol 3-phosphate -> CMP + H+ + Phosphatidylglycerophosphate (13-methyltetradecanoyl, iso-C15) in the cytosol. isopentadecanoyl-CDPdiacylglycerolsn-glycerol-3-phosphate 3-phosphatidyltransferase (EC 2.7.8.5), encoded by SPAR81_RS13625.
- H2O + Phosphatidylglycerophosphate (13-methyltetradecanoyl, iso-C15) -> Phosphatidylglycerol (13-methyltetradecanoyl, iso-C15) + phosphate in the cytosol. isopentadecanoyl-Phosphatidylglycerophosphate phosphohydrolase (EC 3.1.3.27), encoded by SPAR81_RS11855.
- Glycerol 3-phosphate + H+ + fa6coa,Iso-C16:0 CoA Isohexadecanoyl-CoA -> 1-isohexadecanoyl-sn-glycerol 3-phosphate (14-methyl-pentadecanoyl, iso-C16) + CoA in the cytosol. isohexadecanoyl-glycerol-3-phosphate O-acyltransferase (EC 2.3.1.15), encoded by SPAR81_RS03425 and SPAR81_RS07325.
- 1-isohexadecanoyl-sn-glycerol 3-phosphate (14-methyl-pentadecanoyl, iso-C16) + fa6coa,Iso-C16:0 CoA Isohexadecanoyl-CoA -> CoA + H+ + 1,2-diisohexadecanoyl-sn-glycerol 3-phosphate (14-methyl-pentadecanoyl, iso-C16) in the cytosol. isohexadecanoyl-1-acylglycerol-3-phosphate O-acyltransferase (EC 2.3.1.51), encoded by SPAR81_RS10430.
- CTP + H+ + 1,2-diisohexadecanoyl-sn-glycerol 3-phosphate (14-methyl-pentadecanoyl, iso-C16) -> CDP-1,2-diisohexadecanoylglycerol (14-methyl-pentadecanoyl, iso-C16) + Diphosphate in the cytosol. isohexadecanoyl-phosphatidate cytidylyltransferase (EC 2.7.7.41), encoded by SPAR81_RS04525.
- CDP-1,2-diisohexadecanoylglycerol (14-methyl-pentadecanoyl, iso-C16) + Glycerol 3-phosphate -> CMP + H+ + Phosphatidylglycerophosphate (14-methylpentadecanoyl, iso-C16) in the cytosol. isohexadecanoyl-CDPdiacylglycerolsn-glycerol-3-phosphate 3-phosphatidyltransferase (EC 2.7.8.5), encoded by SPAR81_RS13625.
- H2O + Phosphatidylglycerophosphate (14-methylpentadecanoyl, iso-C16) -> Phosphatidylglycerol (14-methylpentadecanoyl, iso-C16) + phosphate in the cytosol. isohexadecanoyl-Phosphatidylglycerophosphate phosphohydrolase (EC 3.1.3.27), encoded by SPAR81_RS11855.
- Glycerol 3-phosphate + fa11coa, Iso-C17:0 CoA Isoheptadecanoyl-CoA -> 1-isoheptadecanoyl-sn-glycerol 3-phosphate (15-methyl-hexadecanoyl, iso-C17) + CoA in the cytosol. isoheptadecanoyl-glycerol-3-phosphate O-acyltransferase (EC 2.3.1.15), encoded by SPAR81_RS03425 and SPAR81_RS07325.
- 1-isoheptadecanoyl-sn-glycerol 3-phosphate (15-methyl-hexadecanoyl, iso-C17) + fa11coa, Iso-C17:0 CoA Isoheptadecanoyl-CoA -> CoA + 1,2-diisoheptadecanoyl-sn-glycerol 3-phosphate (15-methyl-hexadecanoyl, iso-C17) in the cytosol. isoheptadecanoyl-1-acylglycerol-3-phosphate O-acyltransferase (EC 2.3.1.51), encoded by SPAR81_RS10430.
- CTP + H+ + 1,2-diisoheptadecanoyl-sn-glycerol 3-phosphate (15-methyl-hexadecanoyl, iso-C17) -> CDP-1,2-diisoheptadecanoylglycerol (15-methyl-hexadecanoyl, iso-C17) + Diphosphate in the cytosol. isoheptadecanoyl-phosphatidate cytidylyltransferase (EC 2.7.7.41), encoded by SPAR81_RS04525.
- CDP-1,2-diisoheptadecanoylglycerol (15-methyl-hexadecanoyl, iso-C17) + Glycerol 3-phosphate -> CMP + H+ + Phosphatidylglycerophosphate (15-methyl-hexadecanoyl, iso-C17) in the cytosol. isoheptadecanoyl-CDPdiacylglycerolsn-glycerol-3-phosphate 3-phosphatidyltransferase (EC 2.7.8.5), encoded by SPAR81_RS13625.
- H2O + Phosphatidylglycerophosphate (15-methyl-hexadecanoyl, iso-C17) -> Phosphatidylglycerol (15-methyl-hexadecanoyl, iso-C17) + phosphate in the cytosol. isoheptadecanoyl-Phosphatidylglycerophosphate phosphohydrolase (EC 3.1.3.27), encoded by SPAR81_RS11855.
- CDP-1,2-diisoheptadecanoylglycerol (15-methyl-hexadecanoyl, iso-C17) + L-serine -> CMP + H+ + Phosphatidylserine (15-methyl-hexadecanoyl, iso-C17) in the cytosol. isoheptadecanoyl-CDPdiacylglycerol-serine O-phosphatidyltransferase (EC 2.7.8.8), no gene assigned.
- H+ + Phosphatidylserine (15-methyl-hexadecanoyl, iso-C17) -> CO2 + Phosphatidylethanolamine (15-methyl-hexadecanoyl, iso-C17) in the cytosol. isoheptadecanoyl-phosphatidylserine decarboxylase (EC 4.1.1.65), no gene assigned.
- H2O + 1,2-diisoheptadecanoyl-sn-glycerol 3-phosphate (15-methyl-hexadecanoyl, iso-C17) -> 1,2-Diisoheptadecanoyl-sn-glycerol + phosphate in the cytosol. isoheptadecanoyl-phosphatidic acid phosphatase (EC 3.1.3.4), no gene assigned.
- 1,2-Diisoheptadecanoyl-sn-glycerol + ATP -> ADP + H+ + 1,2-diisoheptadecanoyl-sn-glycerol 3-phosphate (15-methyl-hexadecanoyl, iso-C17) in the cytosol. isoheptadecanoyl-Diacylglycerol kinase (EC 2.7.1.107), encoded by SPAR81_RS07875.
- CTP + Glycerol 3-phosphate + H+ -> CDPglycerol + Diphosphate in the cytosol. glycerol-3-phosphate cytidylyltransferase (EC 2.7.7.39), no gene assigned.
- Glycerol 3-phosphate + NAD+ <-> Dihydroxyacetone phosphate + H+ + NADH in the cytosol. Glycerol-3-Phosphate Dehydrogenase (NAD) (EC 1.1.1.94), encoded by SPAR81_RS12960.
- Glycerol 3-phosphate + NADP+ -> Dihydroxyacetone phosphate + H+ + NADPH in the cytosol. glycerol-3-phosphate dehydrogenase (NADP) (EC 1.1.1.94), encoded by SPAR81_RS12960.
- Glycerol 3-phosphate + O2 -> Dihydroxyacetone phosphate + Hydrogen peroxide in the cytosol. glycerol 3 phosphate oxidase (EC 1.1.3.21), encoded by SPAR81_RS13430.
- Acetyl-CoA + H2O + 2,3,4,5-Tetrahydrodipicolinate <-> N Acetyl L 2 amino 6 oxopimelate + CoA in the cytosol. apolipoprotein N acyl transferase (EC 2.3.1.-), encoded by 760822.3.31.peg.
- 1,2-Diacyl-sn-glycerol (didodecanoyl, n-C12:0) + ATP -> ADP + H+ + 1,2-didodecanoyl-sn-glycerol 3-phosphate in the cytosol. diacylglycerol kinase (n-C12:0) (EC 2.7.1.107), encoded by SPAR81_RS07875.
- 1,2-Diacyl-sn-glycerol (ditetradecanoyl, n-C14:0) + ATP -> ADP + H+ + 1,2-ditetradecanoyl-sn-glycerol 3-phosphate in the cytosol. diacylglycerol kinase (n-C14:0) (EC 2.7.1.107), encoded by SPAR81_RS07875.
- 1,2-Diacyl-sn-glycerol (ditetradec-7-enoyl, n-C14:1) + ATP -> ADP + H+ + 1,2-ditetradec-7-enoyl-sn-glycerol 3-phosphate in the cytosol. diacylglycerol kinase (n-C14:1) (EC 2.7.1.107), encoded by SPAR81_RS07875.
- 1,2-Diacyl-sn-glycerol (dihexadecanoyl, n-C16:0) + ATP -> ADP + H+ + 1,2-dihexadecanoyl-sn-glycerol 3-phosphate in the cytosol. diacylglycerol kinase (n-C16:0) (EC 2.7.1.107), encoded by SPAR81_RS07875.
- 1,2-Diacyl-sn-glycerol (dihexadec-9-enoyl, n-C16:1) + ATP -> ADP + H+ + 1,2-dihexadec-9-enoyl-sn-glycerol 3-phosphate in the cytosol. diacylglycerol kinase (n-C16:1) (EC 2.7.1.107), encoded by SPAR81_RS07875.
- 1,2-Diacyl-sn-glycerol (dioctadec-11-enoyl, n-C18:1) + ATP -> ADP + H+ + 1,2-dioctadec-11-enoyl-sn-glycerol 3-phosphate in the cytosol. diacylglycerol kinase (n-C18:1) (EC 2.7.1.107), encoded by SPAR81_RS07875.
- sn-Glycero-3-phosphocholine + H2O -> Choline + Glycerol 3-phosphate + H+ in the cytosol. Glycerophosphodiester Phosphodiesterase (Glycerophosphocholine) (EC 3.1.4.2, 3.1.4.46), encoded by SPAR81_RS07990 or SPAR81_RS11910.
- sn-Glycero-3-phosphoethanolamine + H2O -> Ethanolamine + Glycerol 3-phosphate + H+ in the cytosol. Glycerophosphodiester phosphodiesterase (Glycerophosphoethanolamine) (EC 3.1.4.46), encoded by SPAR81_RS11910 or SPAR81_RS07990.
- Glycerophosphoglycerol + H2O -> Glycerol 3-phosphate + Glycerol + H+ in the cytosol. Glycerophosphodiester phosphodiesterase (Glycerophosphoglycerol) (EC 3.1.4.46), encoded by SPAR81_RS07990 or SPAR81_RS11910.
- 1,2-Dianteisopentadecanoyl-sn-glycerol + ATP -> ADP + H+ + 1,2-dianteisopentadecanoyl-sn-glycerol 3-phosphate (12-methyl-tetradecanoyl, anteiso-C15) in the cytosol. anteisopentadecanoyl-Diacylglycerol kinase (EC 2.7.1.107), encoded by SPAR81_RS07875.
- 1,2-Diisohexadecanoyl-sn-glycerol + ATP -> ADP + H+ + 1,2-diisohexadecanoyl-sn-glycerol 3-phosphate (14-methyl-pentadecanoyl, iso-C16) in the cytosol. isohexadecanoyl-Diacylglycerol kinase (EC 2.7.1.107), encoded by SPAR81_RS07875.
- 1,2-Diisopentadecanoyl-sn-glycerol + ATP -> ADP + H+ + 1,2-diisopentadecanoyl-sn-glycerol 3-phosphate (13-methyl-tetradecanoyl, iso-C15) in the cytosol. isopentadecanoyl-Diacylglycerol kinase (EC 2.7.1.107), encoded by SPAR81_RS07875.
- 1,2-Diisotetradecanoyl-sn-glycerol + ATP -> ADP + H+ + 1,2-diisotetradecanoyl-sn-glycerol 3-phosphate (12-methyl-tridecanoyl, iso-C14) in the cytosol. isotetradecanoyl-Diacylglycerol kinase (EC 2.7.1.107), encoded by SPAR81_RS07875.

Subsystem: Glycerophospholipid metabolism